One subsystem of 418136.12 (emmamglass/PATHGENN), a genome-scale metabolic model of Francisella tularensis subsp. tularensis WY96-3418: 5 reactions and 4 genes.
The model file names no subsystems; reactions are grouped by the subsystem or pathway that their identifiers have in BiGG, VMH, KEGG or MetaCyc, so a group may be only a fragment of its pathway.
Gene identifiers with a prefix, such as ftl:FTL_1728, appear to be sequence matches in KEGG and can belong to other species.

1. 1,2-Diacyl-sn-glycerol 3-phosphate phosphohydrolase, EC 3.1.3.4, 3.1.3.81
   H2O + 1,2-diacyl-sn-glycerol 3-phosphate ⇌ Phosphate + 1,2-Diacyl-sn-glycerol  (cytosol)
   Genes: ftl:FTL_1728

2. Diacylglycerol Acylhydrolase, EC 3.1.1.3, 3.1.1.79
   H2O + 1,2-Diacyl-sn-glycerol ⇌ Glyceride + Carboxylic acid + H+  (cytosol)
   Genes: metg:HT051_13910

3. ATP:glycerol 3-phosphotransferase, EC 2.7.1.30
   ATP + Glycerol ⇌ ADP + H+ + Glycerol-3-phosphate  (cytosol)
   Genes: ftw:FTW_0219

4. D-Glyceraldehyde:Nad+ Oxidoreductase, EC 1.2.1.3
   D-Glyceraldehyde + H2O + NAD → NADH + 2 H+ + Glycerate  (cytosol)
   Genes: ftw:FTW_0988

5. Triacylglycerol acylhydrolase, EC 3.1.1.3
   Triglyceride + H2O ⇌ 1,2-Diacyl-sn-glycerol + H+ + Fatty acid  (cytosol)
   Genes: metg:HT051_13910

Genes: ftl:FTL_1728, ftw:FTW_0219, ftw:FTW_0988, metg:HT051_13910

Subsystem: Glycerolipid metabolism